D-Glutamine and D-glutamate metabolism in Lactobacillus crispatus
Subsystem of Lactobacillus crispatus strain UMNLC18 (Tjmoutinho/Lactobacillus), a genome-scale metabolic model of Lactobacillus crispatus. It holds 3 reactions and 3 genes.
The model file names no subsystems; reactions are grouped by the subsystem or pathway that their identifiers have in BiGG, VMH, KEGG or MetaCyc, so a group may be only a fragment of its pathway.

reaction | equation | compartment | EC | gene rule | PMID
glutamate racemase | L-Glutamate <-> D-Glutamate | cytosol | 5.1.1.3 | 47770__SBML_DOTRSBML_DOT__peg_._1849 or 47770__SBML_DOTRSBML_DOT__peg_._1782 | -
UDP-N-acetylmuramoyl-L-alanine:D-glutamate ligase(ADP-forming) | ATP + D-Glutamate + UDP-N-acetylmuramoyl-L-alanine -> ADP + Phosphate + H+ + UDP-N-acetylmuramoyl-L-alanyl-D-glutamate | cytosol | 6.3.2.9 | 47770__SBML_DOTRSBML_DOT__peg_._1177 | -
UDP-N-acetylmuramate:L-alanine ligase (ADP-forming) | ATP + L-Alanine + UDP-MurNAc -> ADP + Phosphate + H+ + UDP-N-acetylmuramoyl-L-alanine | cytosol | 6.3.2.8 | - | -